One subsystem of Generated from BioCyc Pathway/Genome Database (bernardnguyen/RetSynth), a genome-scale metabolic model of an organism or community that the file does not name: 4 reactions and 4 genes.

1. RXN-14560, EC 2.4.1.306
   UDP-N-acetyl-alpha-D-galactosamine + N-acetyl-alpha-D-galactosaminyl-diphospho-ditrans,octacis-undecaprenol => N-acetyl-alpha-D-galactosaminyl-(1->3)-N-acetyl-alpha-D-galactosaminyl-diphospho-ditrans,octacis-undecaprenol + UDP + H+  (CCO-CYTOSOL)
   Genes: G-16058

2. RXN-14561, EC 2.4.1.307
   UDP-alpha-D-galactose + N-acetyl-alpha-D-galactosaminyl-(1->3)-N-acetyl-alpha-D-galactosaminyl-diphospho-ditrans,octacis-undecaprenol => beta-D-galactosaminyl-(1->3)-N-acetyl-alpha-D-galactosaminyl-(1->3)-N-acetyl-alpha-D-galactosaminyl-diphospho-ditrans,octacis-undecaprenol + UDP + H+  (CCO-CYTOSOL)
   Genes: G-16057

3. RXN-14562, EC 2.4.1.308
   GDP-beta-L-fucose + beta-D-galactosaminyl-(1->3)-N-acetyl-alpha-D-galactosaminyl-(1->3)-N-acetyl-alpha-D-galactosaminyl-diphospho-ditrans,octacis-undecaprenol => alpha-L-fucosyl-(1->2)-beta-D-galactosaminyl-(1->3)-N-acetyl-alpha-D-galactosaminyl-(1->3)-N-acetyl-alpha-D-galactosaminyl-diphospho-ditrans,octacis-undecaprenol + GDP + H+  (CCO-CYTOSOL)
   Genes: G-16056

4. RXN-14563, EC 2.4.1.309
   alpha-L-fucosyl-(1->2)-beta-D-galactosaminyl-(1->3)-N-acetyl-alpha-D-galactosaminyl-(1->3)-N-acetyl-alpha-D-galactosaminyl-diphospho-ditrans,octacis-undecaprenol + UDP-alpha-D-galactose => alpha-D-galactosyl-(1->3)-(alpha-L-fucosyl-(1->2))-beta-D-galactosaminyl-(1->3)-N-acetyl-alpha-D-galactosaminyl-(1->3)-N-acetyl-alpha-D-galactosaminyl-diphospho-ditrans,octacis-undecaprenol + UDP + H+  (CCO-CYTOSOL)
   Genes: G-16055

Genes: G-16057, G-16058, G-16055, G-16056

Subsystem: Escherichia coli serotype O:86 O antigen biosynthesis